One subsystem of AGORA2 Salmonella enterica subsp enterica serovar Heidelberg str CFSAN00328, a genome-scale metabolic model of Salmonella enterica subsp enterica serovar Heidelberg str CFSAN00328, version 2.01: 15 reactions and 9 genes.

reaction | equation | compartment | EC | gene rule | PMID
1-deoxy-D-xylulose 5-phosphate synthase | Glyceraldehyde 3-phosphate + H+ + Pyruvate -> CO2 + 1-deoxy-D-xylulose 5-phosphate | cytosol | 4.1.3.37 | 1182170.3.2303.peg | -
1-deoxy-D-xylulose reductoisomerase, reversible | 1-deoxy-D-xylulose 5-phosphate + H+ + NADPH <-> 2-C-methyl-D-erythritol 4-phosphate + NADP+ | cytosol | 1.1.1.267 | CFSAN00328_RS30540 | -
2-C-methyl-D-erythritol 4-phosphate cytidylyltransferase | 2-C-methyl-D-erythritol 4-phosphate + CTP + H+ -> 4-(cytidine 5-diphospho)-2-C-methyl-D-erythritol + Diphosphate | cytosol | 2.7.7.60 | CFSAN00328_RS32490 | -
4-(cytidine 5-diphospho)-2-C-methyl-D-erythritol kinase | 4-(cytidine 5-diphospho)-2-C-methyl-D-erythritol + ATP -> 2-phospho-4-(cytidine 5-diphospho)-2-C-methyl-D-erythritol + ADP + H+ | cytosol | 2.7.1.148 | CFSAN00328_RS27795 | -
2-C-methyl-D-erythritol 2,4-cyclodiphosphate synthase | 2-phospho-4-(cytidine 5-diphospho)-2-C-methyl-D-erythritol -> 2-C-methyl-D-erythritol 2,4-cyclodiphosphate + CMP | cytosol | 4.6.1.12 | CFSAN00328_RS32495 | -
2C-methyl-D-erythritol 2,4 cyclodiphosphate dehydratase | 2-C-methyl-D-erythritol 2,4-cyclodiphosphate + NADH -> 1-hydroxy-2-methyl-2-(E)-butenyl 4-diphosphate + H2O + NAD+ | cytosol | 1.17.7.1 | CFSAN00328_RS33190 | -
1-hydroxy-2-methyl-2-(E)-butenyl 4-diphosphate reductase (dmpp) | 1-hydroxy-2-methyl-2-(E)-butenyl 4-diphosphate + H+ + NADH -> Dimethylallyl diphosphate + H2O + NAD+ | cytosol | 1.17.1.2 | CFSAN00328_RS31455 | -
4-hydroxy-3-methylbut-2-enyl diphosphate reductase (NADP), reversible | 1-hydroxy-2-methyl-2-(E)-butenyl 4-diphosphate + H+ + NADPH <-> Dimethylallyl diphosphate + H2O + NADP+ | cytosol | 1.17.1.2 | CFSAN00328_RS31455 | -
1-hydroxy-2-methyl-2-(E)-butenyl 4-diphosphate reductase (ipdp) | 1-hydroxy-2-methyl-2-(E)-butenyl 4-diphosphate + H+ + NADH -> H2O + Isopentenyl diphosphate + NAD+ | cytosol | 1.17.1.2 | CFSAN00328_RS31455 | -
geranylgeranyltranstransferase | 2-trans,6-trans,10-trans-geranylgeranyl diphosphate(3-) + Isopentenyl diphosphate -> all-trans-Pentaprenyl diphosphate + Diphosphate | cytosol | 2.5.1.81 | CFSAN00328_RS25795 | -
trans-pentaprenyltranstransferase | Isopentenyl diphosphate + all-trans-Pentaprenyl diphosphate -> all-trans-Hexaprenyl diphosphate + Diphosphate | cytosol | 2.5.1.90 | CFSAN00328_RS25795 | -
trans-hexaprenyltranstransferase | all-trans-Hexaprenyl diphosphate + Isopentenyl diphosphate -> all-trans-Heptaprenyl diphosphate + Diphosphate | cytosol | 2.5.1.30 | CFSAN00328_RS25795 | -
all-trans-Heptaprenyltransferase | all-trans-Heptaprenyl diphosphate + Isopentenyl diphosphate -> all-trans-Octaprenyl diphosphate + Diphosphate | cytosol | 2.5.1.90 | CFSAN00328_RS25795 | -
isopentenyl-diphosphateNAD(P)+ oxidoreductase | 1-hydroxy-2-methyl-2-(E)-butenyl 4-diphosphate + H+ + NADPH -> H2O + Isopentenyl diphosphate + NADP+ | cytosol | 1.17.1.2 | CFSAN00328_RS31455 | -
solanesyl-diphosphate:4-hydroxybenzoate nonaprenyltransferase | 4-hydroxybenzoate + all-trans-Nonaprenyl diphosphate; solanesyl diphosphate <-> Nonaprenyl-4-hydroxybenzoate + Diphosphate | cytosol | - | CFSAN00328_RS24710 | -

Genes: CFSAN00328_RS27795, CFSAN00328_RS31455, CFSAN00328_RS30540, 1182170.3.2303.peg, CFSAN00328_RS25795, CFSAN00328_RS33190, CFSAN00328_RS32495, CFSAN00328_RS32490, CFSAN00328_RS24710

Subsystem: Terpenoid backbone biosynthesis